One subsystem of Path2Models BMID000000142455, a genome-scale metabolic model of Candidatus Kinetoplastibacterium crithidii (ex Angomonas deanei ATCC 30255): 5 reactions and 4 genes.
The model assigns no subsystems; reactions are grouped by the KEGG pathway of their KEGG reaction, so a group may be only a fragment of its pathway. Arrows are two-way because the pipeline did not curate directions.

1. L-Phenylalanine:2-oxoglutarate aminotransferase, EC 2.6.1.1, 2.6.1.24, 2.6.1.42, 2.6.1.5, 2.6.1.57, 2.6.1.58, 2.6.1.60, 2.6.1.7, 2.6.1.9
   2-oxoglutarate + L-phenylalanine <=> keto-phenylpyruvate + L-glutamate  (intracellular)
   Genes: CKCE_0380 or CKCE_0187 or CKCE_0632

2. D-phenylalanine:acceptor oxidoreductase (deaminating), EC 1.4.99.1
   H2O + D-phenylalanine zwitterion + an oxidized electron acceptor <=> NH4(+) + keto-phenylpyruvate + AH2  (intracellular)
   Genes: CKCE_0214

3. L-phenylalanine:NAD+ oxidoreductase (deaminating), EC 1.4.1.20, 1.4.1.9
   H2O + NAD(+) + L-phenylalanine <=> H(+) + NADH(2-) + NH4(+) + keto-phenylpyruvate  (intracellular)
   Genes: CKCE_0187 or CKCE_0380 or CKCE_0632

4. L-Phenylalanine:oxygen oxidoreductase (deaminating), EC 1.4.3.2
   H2O + dioxygen + L-phenylalanine <=> NH4(+) + keto-phenylpyruvate + hydrogen peroxide  (intracellular)
   Genes: CKCE_0187 or CKCE_0380 or CKCE_0632

5. L-phenylalanine:pyruvate aminotransferase, EC 2.6.1.58
   pyruvate + L-phenylalanine <=> keto-phenylpyruvate + L-alanine zwitterion  (intracellular)
   Genes: CKCE_0187 or CKCE_0380 or CKCE_0632

Subsystem: Phenylalanine metabolism